# ABC transporters - Paenibacillus mucilaginosus K02
KEGG pathway pmw02010
Organism: Paenibacillus mucilaginosus K02 (Prokaryotes > Bacteria > Bacilli > Paenibacillus)
Projected from a reference pathway through KEGG orthologs, so not all of it need apply to this organism.
Class: Environmental Information Processing > Membrane transport

[Interactions and regulation (reference wiring, genes placed by orthology)]
- Sulfate/Thiosulfate is linked to the complex of B2K_17055 [cysA] + B2K_17050 [cysW] + B2K_17045 [cysU] (relation type not given).
- Orthophosphate is linked to the complex of pstB + B2K_08220 [pstA] + B2K_08215 [pstC] + B2K_08210 [pstS] (relation type not given).
- L-Glutamine is linked to the complex of B2K_37365 [glnQ] + B2K_37370 [glnP]/B2K_33775 [glnP] + B2K_33780 [glnH]/B2K_37375 [glnH] (relation type not given).
- Orthophosphoric monoester is linked to the complex of B2K_20885 [phnC] group (B2K_20885 [phnC], B2K_14450 [phnC], B2K_17165 [phnC], B2K_32780 [phnC]) + B2K_20890 [phnE] group (B2K_20890 [phnE], B2K_20895 [phnE], B2K_14445 [phnE], B2K_32770 [phnE], B2K_32775 [phnE]) + B2K_20900 [phnD]/B2K_14440 [phnD]/B2K_32745 [phnD] (relation type not given).
- Lipopolysaccharide is linked to the complex of B2K_02820 [wzt] + B2K_02815 [wzm] (relation type not given).
- Alkanesulfonate is linked to the complex of ssuB/B2K_17100 [ssuB]/B2K_17630 [ssuB] + ssuC group (ssuC, B2K_39685 [ssuC], B2K_17105 [ssuC], B2K_17625 [ssuC]) + B2K_21175 [ssuA] group (B2K_21175 [ssuA], B2K_17075 [ssuA], B2K_40040 [ssuA], B2K_17605 [ssuA], B2K_17620 [ssuA]) (relation type not given).
- L-Aspartate/L-Glutamate/L-Glutamine is linked to the complex of B2K_32950 [peb1A] + B2K_32940 [peb1B]/B2K_32945 [peb1B] + B2K_32955 [peb1C] (relation type not given).
- Bacitracin is linked to the complex of B2K_13165 [bcrA] + B2K_13170 [bcrB] (relation type not given).
- Spermidine/Putrescine is linked to the complex of B2K_33980 [potA] + B2K_33975 [potB] + B2K_33970 [potC] + B2K_33965 [potD] (relation type not given).
- Fe3+ is linked to the complex of B2K_03955 [afuC]/B2K_19685 [afuC]/B2K_25305 [afuC] + B2K_03960 [afuB]/B2K_19680 [afuB]/B2K_25310 [afuB] + B2K_03950 [afuA]/B2K_19690 [afuA]/B2K_25315 [afuA] (relation type not given).
- Molybdate is linked to the complex of B2K_21910 [modB] + B2K_21905 [modA] (relation type not given).
- L-Cystine is linked to the complex of B2K_28840 [tcyC] + B2K_28845 [tcyB] + B2K_28850 [tcyA] (relation type not given).
- L-Cystine is linked to the complex of B2K_22680 [tcyN] + B2K_22685 [tcyM] + B2K_22690 [tcyL] + B2K_22695 [tcyK] (relation type not given).
- Bacitracin is linked to the complex of B2K_16845 [bceA] + B2K_16850 [bceB] (relation type not given).
- L-Arginine/L-Lysine/L-Histidine is linked to the complex of B2K_17125 [artP] + B2K_17130 [artQ] + B2K_17135 [artR] (relation type not given).
- Maltose/Maltodextrin is linked to B2K_00870 [msmX]/B2K_21550 [msmX]/B2K_20560 [msmX] (relation type not given).
- Galactose oligosaccharide/Cyclomaltodextrin/Maltodextrin is linked to the complex of B2K_00870 [msmX]/B2K_21550 [msmX]/B2K_20560 [msmX] + B2K_20245 [ganQ] + B2K_20240 [ganP] + B2K_12255 [cycB]/B2K_12265 [cycB]/B2K_20235 [cycB] (relation type not given).
- L-Valine/L-Leucine/L-Isoleucine is linked to the complex of B2K_18805 [livF] + B2K_18800 [livG] + B2K_18795 [livM] + B2K_39515 [livH] + B2K_18780 [livK] (relation type not given).
- Melibiose/Raffinose/Isomaltotriose is linked to the complex of B2K_00870 [msmX]/B2K_21550 [msmX]/B2K_20560 [msmX] + B2K_33010 [msmG] group (B2K_33010 [msmG], B2K_22165 [msmG], B2K_10380 [msmG], B2K_08740 [msmG], B2K_33730 [msmG], B2K_31755 [msmG], B2K_22925 [msmG], B2K_22580 [msmG], B2K_26170 [msmG], B2K_12305 [msmG], B2K_22105 [msmG], B2K_12895 [msmG], B2K_08360 [msmG], B2K_20005 [msmG], B2K_12180 [msmG]) + B2K_39195 [msmF] group (B2K_39195 [msmF], B2K_08735 [msmF], B2K_22160 [msmF], B2K_22930 [msmF], B2K_31760 [msmF], B2K_33015 [msmF], B2K_26175 [msmF], B2K_33735 [msmF], B2K_22585 [msmF], B2K_12300 [msmF], B2K_22110 [msmF], B2K_08355 [msmF], B2K_12175 [msmF], B2K_20010 [msmF]) + B2K_26180 [msmE] group (B2K_26180 [msmE], B2K_12295 [msmE], B2K_08730 [msmE], B2K_22935 [msmE], B2K_10370 [msmE], B2K_33740 [msmE], B2K_12880 [msmE], B2K_31770 [msmE], B2K_22115 [msmE], B2K_22155 [msmE], B2K_33020 [msmE], B2K_22590 [msmE], B2K_08350 [msmE], B2K_12185 [msmE], B2K_12205 [msmE]) (relation type not given).
- Lactose/L-Arabinose is linked to the complex of B2K_29860 [lacG] + B2K_29865 [lacF] + B2K_29870 [lacE] (relation type not given).
- Mannitol/D-Sorbitol is linked to B2K_00870 [msmX]/B2K_21550 [msmX]/B2K_20560 [msmX] (relation type not given).
- D-Methionine is linked to the complex of B2K_06845 [metN] + B2K_06840 [metI] + B2K_06835 [metQ] (relation type not given).
- Urea is linked to the complex of B2K_05525 [urtE] + B2K_05530 [urtD] + B2K_05535 [urtC] + B2K_05540 [urtB] + B2K_05545 [urtA] (relation type not given).
- Sucrose/Maltose/alpha,alpha-Trehalose is linked to the complex of B2K_18750 [aglE] + B2K_00870 [msmX]/B2K_21550 [msmX]/B2K_20560 [msmX] + B2K_18760 [aglG] + B2K_18755 [aglF] (relation type not given).
- Digalacturonate is linked to the complex of B2K_12860 [aguG] + B2K_12855 [aguF] + B2K_12845 [aguE] (relation type not given).
- Aldotetraouronic acid is linked to the complex of B2K_01345 [lplC] group (B2K_01345 [lplC], B2K_04500 [lplC], B2K_05945 [lplC], B2K_05985 [lplC], B2K_10770 [lplC], B2K_10825 [lplC], B2K_10430 [lplC], B2K_10630 [lplC], B2K_11585 [lplC], B2K_12645 [lplC], B2K_08685 [lplC], B2K_10965 [lplC], B2K_11965 [lplC], B2K_18915 [lplC], B2K_19080 [lplC], B2K_22345 [lplC], B2K_20940 [lplC], B2K_22200 [lplC], B2K_19590 [lplC], B2K_20700 [lplC], B2K_22795 [lplC], B2K_13930 [lplC], B2K_29940 [lplC], B2K_12575 [lplC], B2K_21205 [lplC], B2K_01720 [lplC], B2K_26115 [lplC], B2K_06120 [lplC], B2K_06245 [lplC], B2K_06375 [lplC], B2K_10125 [lplC], B2K_11840 [lplC], B2K_12525 [lplC], B2K_12765 [lplC], B2K_20110 [lplC], B2K_21630 [lplC], B2K_21950 [lplC], B2K_25470 [lplC], B2K_25545 [lplC], B2K_25810 [lplC], B2K_27525 [lplC], B2K_06985 [lplC], B2K_19610 [lplC], B2K_29850 [lplC], B2K_29985 [lplC], B2K_35245 [lplC], B2K_30165 [lplC], B2K_11135 [lplC], B2K_19355 [lplC]) + B2K_01340 [lplB] group (B2K_01340 [lplB], B2K_06240 [lplB], B2K_05940 [lplB], B2K_05980 [lplB], B2K_06370 [lplB], B2K_10775 [lplB], B2K_10820 [lplB], B2K_10960 [lplB], B2K_10425 [lplB], B2K_11580 [lplB], B2K_12640 [lplB], B2K_08680 [lplB], B2K_11130 [lplB], B2K_12760 [lplB], B2K_10120 [lplB], B2K_18920 [lplB], B2K_19085 [lplB], B2K_21210 [lplB], B2K_22205 [lplB], B2K_19595 [lplB], B2K_20705 [lplB], B2K_21955 [lplB], B2K_21635 [lplB], B2K_25475 [lplB], B2K_26120 [lplB], B2K_13925 [lplB], B2K_04495 [lplB], B2K_06125 [lplB], B2K_10625 [lplB], B2K_11835 [lplB], B2K_11960 [lplB], B2K_12520 [lplB], B2K_19360 [lplB], B2K_20115 [lplB], B2K_20945 [lplB], B2K_22350 [lplB], B2K_22800 [lplB], B2K_25550 [lplB], B2K_25815 [lplB], B2K_27535 [lplB], B2K_29855 [lplB], B2K_01715 [lplB], B2K_12570 [lplB], B2K_06980 [lplB], B2K_19615 [lplB], B2K_29945 [lplB], B2K_29990 [lplB], B2K_35250 [lplB], B2K_30170 [lplB]) + B2K_01350 [lplA] group (B2K_01350 [lplA], B2K_06250 [lplA], B2K_38570 [lplA], B2K_05955 [lplA], B2K_06380 [lplA], B2K_06615 [lplA], B2K_10765 [lplA], B2K_10830 [lplA], B2K_10910 [lplA], B2K_10955 [lplA], B2K_12285 [lplA], B2K_10435 [lplA], B2K_12660 [lplA], B2K_08700 [lplA], B2K_11955 [lplA], B2K_10115 [lplA], B2K_10300 [lplA], B2K_18910 [lplA], B2K_19090 [lplA], B2K_19650 [lplA], B2K_19715 [lplA], B2K_20695 [lplA], B2K_20935 [lplA], B2K_21945 [lplA], B2K_22805 [lplA], B2K_04505 [lplA], B2K_05950 [lplA], B2K_06115 [lplA], B2K_10635 [lplA], B2K_11590 [lplA], B2K_11845 [lplA], B2K_12530 [lplA], B2K_12770 [lplA], B2K_19600 [lplA], B2K_20105 [lplA], B2K_21655 [lplA], B2K_22210 [lplA], B2K_22340 [lplA], B2K_25465 [lplA], B2K_25555 [lplA], B2K_25805 [lplA], B2K_27540 [lplA], B2K_30120 [lplA], B2K_21200 [lplA], B2K_01725 [lplA], B2K_19930 [lplA], B2K_26110 [lplA], B2K_19075 [lplA], B2K_06975 [lplA], B2K_19620 [lplA], B2K_29935 [lplA], B2K_29845 [lplA], B2K_35240 [lplA], B2K_30175 [lplA], B2K_11140 [lplA], B2K_19350 [lplA], B2K_06360 [lplA], B2K_05990 [lplA], B2K_29980 [lplA], B2K_13935 [lplA], B2K_12580 [lplA]) (relation type not given).
- Oligopeptide is linked to the complex of B2K_28130 [oppF] + B2K_28135 [oppD] + B2K_28140 [oppC] + B2K_28145 [oppB] + B2K_25030 [oppA]/B2K_28150 [oppA] (relation type not given).
- Dipeptide is linked to the complex of B2K_25755 [dppD] + B2K_25765 [dppB1] + B2K_25750 [dppE] (relation type not given).
- Nickel(2+) is linked to the complex of B2K_11230 [nikE]/B2K_30080 [nikE] + B2K_11225 [nikD]/B2K_30085 [nikD] + nikC/B2K_11220 [nikC] + B2K_11215 [nikB]/B2K_30095 [nikB] + B2K_11210 [nikA]/B2K_30100 [nikA] (relation type not given).
- Cellobiose is linked to the complex of B2K_00870 [msmX]/B2K_21550 [msmX]/B2K_20560 [msmX] + B2K_36605 [cebG] + B2K_36610 [cebF] + B2K_36615 [cebE]/B2K_36625 [cebE] (relation type not given).
- alpha-1,5-L-Arabinobiose/alpha-1,5-L-Arabinotriose/alpha-1,5-L-Arabinotetraose is linked to the complex of B2K_00870 [msmX]/B2K_21550 [msmX]/B2K_20560 [msmX] + B2K_19820 [araQ]/B2K_29125 [araQ] + B2K_29130 [araP]/B2K_19825 [araP] + B2K_29135 [araN]/B2K_19830 [araN] (relation type not given).
- Chitobiose is linked to B2K_00870 [msmX]/B2K_21550 [msmX]/B2K_20560 [msmX] (relation type not given).
- Fe(III)dicitrate is linked to the complex of B2K_29210 [fecB] + B2K_29215 [fecC] + fecD (relation type not given).
- Coelichelin/Fe-enterobactin is linked to the complex of B2K_17390 [fagD] + B2K_17385 [fepD] + B2K_17375 [fepC] + B2K_17380 [fepG] (relation type not given).
- Fe(III)hydroxamate is linked to the complex of B2K_18310 [fhuD] + B2K_18315 [fhuB] (relation type not given).
- D-Glucose/D-Mannose is linked to B2K_00870 [msmX]/B2K_21550 [msmX]/B2K_20560 [msmX] (relation type not given).
- Adenosine/Inosine/Uridine is linked to the complex of B2K_04115 [bmpA] group (B2K_04115 [bmpA], B2K_08985 [bmpA], B2K_28900 [bmpA], B2K_34540 [bmpA]) + B2K_04130 [nupC]/B2K_34555 [nupC]/B2K_09000 [nupC] + B2K_34545 [nupA]/B2K_08990 [nupA]/B2K_04120 [nupA] + B2K_04125 [nupB]/B2K_34550 [nupB]/B2K_08995 [nupB] (relation type not given).
- Zinc cation is linked to the complex of B2K_14630 [znuC] + B2K_14635 [znuB] + B2K_14625 [znuA] (relation type not given).
- Zinc cation/Manganese/Fe2+ is linked to the complex of B2K_05640 [troB] + B2K_05650 [troD] + B2K_05645 [troC] + B2K_05635 [troA] (relation type not given).
- Methyl beta-D-galactoside is linked to the complex of B2K_33185 [mglA] + mglC + B2K_33190 [mglB] (relation type not given).
- D-Xylose is linked to B2K_14225 [xylF] (relation type not given).
- AI-2/D-Ribose/D-Xylose is linked to the complex of B2K_11635 [rbsA]/B2K_30035 [rbsA]/B2K_34105 [rbsA] + rbsC + B2K_06710 [rbsB] group (B2K_06710 [rbsB], B2K_11630 [rbsB], B2K_30010 [rbsB], B2K_30025 [rbsB], B2K_31410 [rbsB], B2K_33200 [rbsB]) (relation type not given).
- D-Galactofuranose is linked to the complex of B2K_06725 [ytfQ] + B2K_06730 [ytfR] + B2K_06735 [ytfT]/B2K_06740 [ytfT] (relation type not given).
- Cobalt ion is linked to the complex of B2K_05000 [cbiQ] + B2K_05010 [cbiM] + B2K_04995 [cbiO] + B2K_05005 [cbiN] (relation type not given).
- Nickel is linked to the complex of B2K_05000 [cbiQ] + B2K_05010 [cbiM] + B2K_04995 [cbiO] (relation type not given).
- Biotin is linked to B2K_29465 [bioY] (relation type not given).
- D-Rhamnose is linked to the complex of B2K_34100 [rhaT] + B2K_34090 [rhaQ] + B2K_34095 [rhaP] + B2K_34085 [rhaS] (relation type not given).
- Biotin is linked to the complex of B2K_11355 [ecfT]/B2K_40190 [ecfT] + B2K_29460 [ecfA1] + B2K_29465 [bioY] (relation type not given).
- sn-Glycerol 3-phosphate is linked to the complex of B2K_06060 [ugpC] + B2K_04530 [ugpE]/B2K_06070 [ugpE] + B2K_04535 [ugpA]/B2K_06065 [ugpA] + B2K_04525 [ugpB]/B2K_06075 [ugpB] (relation type not given).

[Genes]
- B2K_17040: sulfate transporter subunit [K23163]
- B2K_17045: sulfate/thiosulfate transporter subunit [K02046]
- B2K_17050: sulfate ABC transporter permease [K02047]
- B2K_17055: ABC transporter [K02045; EC 7.3.2.3]
- B2K_21175: sulfonate ABC transporter substrate-binding protein [K15553]
- B2K_17075: ABC transporter substrate-binding protein [K15553]
- B2K_40040: sulfonate ABC transporter substrate-binding protein [K15553]
- B2K_17605: hypothetical protein [K15553]
- B2K_17620: ABC transporter substrate-binding protein [K15553]
- B2K_39685: sulfonate ABC transporter permease [K15554]
- ssuC (B2K_17085): sulfonate ABC transporter [K15554]
- B2K_17105: sulfonate ABC transporter permease [K15554]
- B2K_17625: ABC transporter permease [K15554]
- B2K_17100: sulfonate ABC transporter ATP-binding protein [K15555; EC 7.6.2.14]
- ssuB (B2K_17090): aliphatic sulfonate ABC transporter ATP-binding protein [K15555; EC 7.6.2.14]
- B2K_17630: nitrate ABC transporter ATP-binding protein [K15555; EC 7.6.2.14]
- B2K_21905: molybdenum ABC transporter substrate-binding protein [K02020]
- B2K_21910: molybdenum ABC transporter permease [K02018]
- B2K_03950: phosphonate ABC transporter substrate-binding protein [K02012]
- B2K_19690: ABC transporter substrate-binding protein [K02012]
- B2K_25315: iron ABC transporter substrate-binding protein [K02012]
- B2K_03960: phosphonate ABC transporter permease [K02011]
- B2K_19680: iron ABC transporter permease [K02011]
- B2K_25310: hypothetical protein [K02011]
- B2K_03955: phosphonate ABC transporter ATP-binding protein [K02010; EC 7.2.2.7]
- B2K_19685: ABC transporter [K02010; EC 7.2.2.7]
- B2K_25305: transporter [K02010; EC 7.2.2.7]
- B2K_33965: spermidine/putrescine ABC transporter substrate-binding protein [K11069]
- B2K_33970: spermidine/purescine ABC transporter permease [K11070]
- B2K_33975: spermidine/putrescine ABC transporter permease [K11071]
- B2K_33980: spermidine/putrescine ABC transporter ATP-binding protein [K11072; EC 7.6.2.11]
- B2K_00870: sugar ABC transporter ATP-binding protein [K10112; EC 7.5.2.-]
- B2K_21550: sugar ABC transporter ATP-binding protein [K10112; EC 7.5.2.-]
- B2K_20560: sugar ABC transporter ATP-binding protein [K10112; EC 7.5.2.-]
- B2K_12255: ABC transporter substrate-binding protein [K15770]
- B2K_12265: ABC transporter substrate-binding protein [K15770]
- B2K_20235: ABC transporter substrate-binding protein [K15770]
- B2K_20240: ABC transporter permease [K15771]
- B2K_20245: arabinogalactan ABC transporter permease [K15772]
- B2K_26180: fructose amino acid-binding lipoprotein [K10117]
- B2K_12295: ABC transporter substrate-binding protein [K10117]
- B2K_08730: ABC transporter substrate-binding protein [K10117]
- B2K_22935: ABC transporter substrate-binding protein [K10117]
- B2K_10370: ABC transporter substrate-binding protein [K10117]
- B2K_33740: ABC transporter substrate-binding protein [K10117]
- B2K_12880: ABC transporter substrate-binding protein [K10117]
- B2K_31770: ABC transporter substrate-binding protein [K10117]
- B2K_22115: ABC transporter substrate-binding protein [K10117]
- B2K_22155: ABC transporter substrate-binding protein [K10117]
- B2K_33020: ABC transporter substrate-binding protein [K10117]
- B2K_22590: ABC transporter substrate-binding protein [K10117]
- B2K_08350: ABC transporter substrate-binding protein [K10117]
- B2K_12185: ABC transporter substrate-binding protein [K10117]
- B2K_12205: ABC transporter substrate-binding protein [K10117]
- B2K_39195: ABC transporter [K10118]
- B2K_08735: ABC transporter permease [K10118]
- B2K_22160: sugar ABC transporter permease [K10118]
- B2K_22930: ABC transporter permease [K10118]
- B2K_31760: sugar ABC transporter permease [K10118]
- B2K_33015: sugar ABC transporter permease [K10118]
- B2K_26175: ABC transporter permease [K10118]
- B2K_33735: ABC transporter permease [K10118]
- B2K_22585: ABC transporter permease [K10118]
- B2K_12300: sugar ABC transporter permease [K10118]
- B2K_22110: sugar ABC transporter permease [K10118]
- B2K_08355: ABC transporter permease [K10118]
- B2K_12175: ABC transporter permease [K10118]
- B2K_20010: sugar ABC transporter permease [K10118]
- B2K_33010: ABC transporter permease [K10119]
- B2K_22165: ABC transporter permease [K10119]
- B2K_10380: sugar permease [K10119]
- B2K_08740: ABC transporter permease [K10119]
- B2K_33730: sugar ABC transporter permease [K10119]
- B2K_31755: sugar ABC transporter permease [K10119]
- B2K_22925: sugar ABC transporter permease [K10119]
- B2K_22580: ABC transporter permease [K10119]
- B2K_26170: ABC transporter permease [K10119]
- B2K_12305: ABC transporter permease [K10119]
- B2K_22105: sugar ABC transporter permease [K10119]
- B2K_12895: ABC transporter [K10119]
- B2K_08360: sugar ABC transporter permease [K10119]
- B2K_20005: sugar ABC transporter permease [K10119]
- B2K_12180: sugar ABC transporter permease [K10119]
- B2K_29870: ABC transporter substrate-binding protein [K10188]
- B2K_29865: lactose ABC transporter permease [K10189]
- B2K_29860: lactose ABC transporter permease [K10190]
- B2K_18750: ABC transporter substrate-binding protein [K10232]
- B2K_18755: ABC transporter [K10233]
- B2K_18760: sugar ABC transporter permease [K10234]
- B2K_12845: sugar ABC transporter substrate-binding protein [K17241]
- B2K_12855: sugar ABC transporter permease [K17242]
- B2K_12860: sugar ABC transporter permease [K17243]
- B2K_01350: ABC transporter substrate-binding protein [K17318]
- B2K_06250: ABC transporter substrate-binding protein [K17318]
- B2K_38570: sugar ABC transporter [K17318]
- B2K_05955: ABC transporter substrate-binding protein [K17318]
- B2K_06380: ABC transporter substrate-binding protein [K17318]
- B2K_06615: ABC transporter substrate-binding protein [K17318]
- B2K_10765: ABC transporter substrate-binding protein [K17318]
- B2K_10830: ABC transporter substrate-binding protein [K17318]
- B2K_10910: ABC transporter substrate-binding protein [K17318]
- B2K_10955: ABC transporter substrate-binding protein [K17318]
- B2K_12285: ABC transporter substrate-binding protein [K17318]
- B2K_10435: ABC transporter substrate-binding protein [K17318]
- B2K_12660: ABC transporter substrate-binding protein [K17318]
- B2K_08700: ABC transporter substrate-binding protein [K17318]
- B2K_11955: ABC transporter substrate-binding protein [K17318]
- B2K_10115: ABC transporter substrate-binding protein [K17318]
- B2K_10300: ABC transporter substrate-binding protein [K17318]
- B2K_18910: hypothetical protein [K17318]
- B2K_19090: ABC transporter substrate-binding protein [K17318]
- B2K_19650: ABC transporter substrate-binding protein [K17318]
- B2K_19715: ABC transporter substrate-binding protein [K17318]
- B2K_20695: ABC transporter substrate-binding protein [K17318]
- B2K_20935: ABC transporter substrate-binding protein [K17318]
- B2K_21945: hypothetical protein [K17318]
- B2K_22805: ABC transporter substrate-binding protein [K17318]
- B2K_04505: ABC transporter substrate-binding protein [K17318]
- B2K_05950: ABC transporter substrate-binding protein [K17318]
- B2K_06115: ABC transporter substrate-binding protein [K17318]
- B2K_10635: ABC transporter substrate-binding protein [K17318]
- B2K_11590: ABC transporter substrate-binding protein [K17318]
- B2K_11845: ABC transporter substrate-binding protein [K17318]
- B2K_12530: ABC transporter substrate-binding protein [K17318]
- B2K_12770: ABC transporter substrate-binding protein [K17318]
- B2K_19600: ABC transporter substrate-binding protein [K17318]
- B2K_20105: ABC transporter substrate-binding protein [K17318]
- B2K_21655: sugar ABC transporter [K17318]
- B2K_22210: ABC transporter substrate-binding protein [K17318]
- B2K_22340: ABC transporter substrate-binding protein [K17318]
- B2K_25465: ABC transporter substrate-binding protein [K17318]
- B2K_25555: ABC transporter substrate-binding protein [K17318]
- B2K_25805: hypothetical protein [K17318]
- B2K_27540: ABC transporter substrate-binding protein [K17318]
- B2K_30120: ABC transporter substrate-binding protein [K17318]
- B2K_21200: ABC transporter substrate-binding protein [K17318]
- B2K_01725: ABC transporter substrate-binding protein [K17318]
- B2K_19930: ABC transporter substrate-binding protein [K17318]
- B2K_26110: ABC transporter substrate-binding protein [K17318]
- B2K_19075: ABC transporter substrate-binding protein [K17318]
- B2K_06975: ABC transporter substrate-binding protein [K17318]
- B2K_19620: sugar ABC transporter substrate-binding protein [K17318]
- B2K_29935: ABC transporter substrate-binding protein [K17318]
- B2K_29845: ABC transporter substrate-binding protein [K17318]
- B2K_35240: ABC transporter substrate-binding protein [K17318]
- B2K_30175: ABC transporter substrate-binding protein [K17318]
- B2K_11140: ABC transporter substrate-binding protein [K17318]
- B2K_19350: ABC transporter substrate-binding protein [K17318]
- B2K_06360: ABC transporter substrate-binding protein [K17318]
- B2K_05990: ABC transporter substrate-binding protein [K17318]
- B2K_29980: ABC transporter substrate-binding protein [K17318]
- B2K_13935: ABC transporter substrate-binding protein [K17318]
- B2K_12580: hypothetical protein [K17318]
- B2K_01340: protein lplB [K17319]
- B2K_06240: protein lplB [K17319]
- B2K_05940: sugar ABC transporter permease [K17319]
- B2K_05980: protein lplB [K17319]
- B2K_06370: sugar ABC transporter permease [K17319]
- B2K_10775: protein lplB [K17319]
- B2K_10820: protein lplB [K17319]
- B2K_10960: sugar ABC transporter permease [K17319]
- B2K_10425: sugar ABC transporter permease [K17319]
- B2K_11580: sugar ABC transporter permease [K17319]
- B2K_12640: sugar ABC transporter permease [K17319]
- B2K_08680: protein lplB [K17319]
- B2K_11130: sugar ABC transporter permease [K17319]
- B2K_12760: protein lplB [K17319]
- B2K_10120: sugar ABC transporter permease [K17319]
- B2K_18920: sugar ABC transporter permease [K17319]
- B2K_19085: sugar ABC transporter permease [K17319]
- B2K_21210: sugar ABC transporter permease [K17319]
- B2K_22205: sugar ABC transporter permease [K17319]
- B2K_19595: sugar ABC transporter permease [K17319]
- B2K_20705: sugar ABC transporter permease [K17319]
- B2K_21955: protein lplB [K17319]
- B2K_21635: sugar ABC transporter permease [K17319]
- B2K_25475: protein lplB [K17319]
- B2K_26120: sugar ABC transporter permease [K17319]
- B2K_13925: sugar ABC transporter permease [K17319]
- B2K_04495: protein lplB [K17319]
- B2K_06125: protein lplB [K17319]
- B2K_10625: sugar ABC transporter permease [K17319]
- B2K_11835: protein lplB [K17319]
- B2K_11960: sugar ABC transporter permease [K17319]
- B2K_12520: sugar ABC transporter permease [K17319]
- B2K_19360: sugar ABC transporter permease [K17319]
- B2K_20115: sugar ABC transporter permease [K17319]
- B2K_20945: sugar ABC transporter permease [K17319]
- B2K_22350: protein lplB [K17319]
- B2K_22800: protein lplB [K17319]
- B2K_25550: protein lplB [K17319]
- B2K_25815: protein lplB [K17319]
- B2K_27535: sugar ABC transporter permease [K17319]
- B2K_29855: sugar ABC transporter permease [K17319]
- B2K_01715: sugar ABC transporter permease [K17319]
- B2K_12570: protein lplB [K17319]
- B2K_06980: sugar ABC transporter permease [K17319]
- B2K_19615: sugar ABC transporter permease [K17319]
- B2K_29945: sugar ABC transporter permease [K17319]
- B2K_29990: sugar ABC transporter permease [K17319]
- B2K_35250: sugar ABC transporter permease [K17319]
- B2K_30170: sugar ABC transporter permease [K17319]
- B2K_01345: ABC transporter permease [K17320]
- B2K_04500: ABC transporter permease [K17320]
- B2K_05945: sugar ABC transporter permease [K17320]
- B2K_05985: ABC transporter permease [K17320]
- B2K_10770: ABC transporter permease [K17320]
- B2K_10825: ABC transporter permease [K17320]
- B2K_10430: sugar ABC transporter permease [K17320]
- B2K_10630: ABC transporter permease [K17320]
- B2K_11585: sugar ABC transporter permease [K17320]
- B2K_12645: ABC transporter permease [K17320]
- B2K_08685: ABC transporter permease [K17320]
- B2K_10965: ABC transporter permease [K17320]
- B2K_11965: sugar ABC transporter permease [K17320]
- B2K_18915: sugar ABC transporter permease [K17320]
- B2K_19080: sugar ABC transporter permease [K17320]
- B2K_22345: ABC transporter permease [K17320]
- B2K_20940: sugar ABC transporter permease [K17320]
- B2K_22200: ABC transporter permease [K17320]
- B2K_19590: ABC transporter permease [K17320]
- B2K_20700: sugar ABC transporter permease [K17320]
- B2K_22795: ABC transporter permease [K17320]
- B2K_13930: ABC transporter permease [K17320]
- B2K_29940: ABC transporter permease [K17320]
- B2K_12575: ABC transporter permease [K17320]
- B2K_21205: sugar ABC transporter permease [K17320]
- B2K_01720: sugar ABC transporter permease [K17320]
- B2K_26115: ABC transporter permease [K17320]
- B2K_06120: ABC transporter permease [K17320]
- B2K_06245: ABC transporter permease [K17320]
- B2K_06375: sugar ABC transporter permease [K17320]
- B2K_10125: sugar ABC transporter permease [K17320]
- B2K_11840: ABC transporter permease [K17320]
- B2K_12525: sugar ABC transporter permease [K17320]
- B2K_12765: ABC transporter permease [K17320]
- B2K_20110: sugar ABC transporter permease [K17320]
- B2K_21630: ABC transporter permease [K17320]
- B2K_21950: ABC transporter permease [K17320]
- B2K_25470: ABC transporter permease [K17320]
- B2K_25545: ABC transporter permease [K17320]
- B2K_25810: ABC transporter permease [K17320]
- B2K_27525: sugar ABC transporter permease [K17320]
- B2K_06985: sugar ABC transporter permease [K17320]
- B2K_19610: sugar ABC transporter permease [K17320]
- B2K_29850: ABC transporter permease [K17320]
- B2K_29985: sugar ABC transporter permease [K17320]
- B2K_35245: sugar ABC transporter permease [K17320]
- B2K_30165: ABC transporter permease [K17320]
- B2K_11135: sugar ABC transporter permease [K17320]
- B2K_19355: sugar ABC transporter permease [K17320]
- B2K_36615: ABC transporter substrate-binding protein [K10240]
- B2K_36625: sugar transporter [K10240]
- B2K_36610: cytochrome C biogenesis protein [K10241]
- B2K_36605: sugar ABC transporter permease [K10242]
- B2K_29135: arabinose-binding protein [K17234]
- B2K_19830: arabinose-binding protein [K17234]
- B2K_29130: arabinose transporter permease [K17235]
- B2K_19825: arabinose transporter permease [K17235]
- B2K_19820: arabinose transporter permease [K17236]
- B2K_29125: arabinose transporter permease [K17236]
- B2K_31395: sugar ABC transporter substrate-binding protein [K10546]
- B2K_31385: ABC transporter permease [K10547]
- B2K_31390: xylose ABC transporter ATP-binding protein [K10548; EC 7.5.2.-]
- B2K_04115: hypothetical protein [K07335]
- B2K_08985: ABC transporter substrate-binding protein [K07335]
- B2K_28900: ABC transporter substrate-binding protein [K07335]
- B2K_34540: hypothetical protein [K07335]
- B2K_04125: branched-chain amino acid ABC transporter permease [K23535]
- B2K_34550: branched-chain amino acid ABC transporter permease [K23535]
- B2K_08995: ABC transporter permease [K23535]
- B2K_04130: branched-chain amino acid ABC transporter permease [K23536]
- B2K_34555: branched-chain amino acid ABC transporter permease [K23536]
- B2K_09000: ABC transporter permease [K23536]
- B2K_34545: heme ABC transporter ATP-binding protein [K23537]
- B2K_08990: ABC transporter [K23537]
- B2K_04120: heme ABC transporter ATP-binding protein [K23537]
- B2K_06710: LacI family transcriptional regulator [K10439]
- B2K_11630: ribose ABC transporter ATP-binding protein [K10439]
- B2K_30010: LacI family transcriptional regulator [K10439]
- B2K_30025: LacI family transcriptional regulator [K10439]
- B2K_31410: LacI family transcriptional regulator [K10439]
- B2K_33200: ABC transporter substrate-binding protein [K10439]
- rbsC (B2K_11640): ribose ABC transporter permease [K10440]
- rbsC (B2K_30030): ribose ABC transporter permease [K10440]
- B2K_11635: D-ribose transporter ATP binding protein [K10441; EC 7.5.2.7]
- B2K_30035: D-ribose transporter ATP binding protein [K10441; EC 7.5.2.7]
- B2K_34105: D-ribose transporter ATP binding protein [K10441; EC 7.5.2.7]
- B2K_06725: LacI family transcription regulator [K23508]
- B2K_06735: sugar ABC transporter permease [K23509]
- B2K_06740: ABC transporter permease [K23509]
- B2K_06730: sugar ABC transporter ATP-binding protein [K10820; EC 7.5.2.9]
- B2K_33190: sugar ABC transporter substrate-binding protein [K10540]
- mglC (B2K_33180): beta-methylgalactoside transporter [K10541]
- B2K_33185: D-ribose transporter ATP binding protein [K10542; EC 7.5.2.11]
- B2K_14225: ribose ABC transporter substrate-binding protein [K10543]
- B2K_34085: sugar ABC transporter substrate-binding protein [K10559]
- B2K_34095: ribonucleotide-diphosphate reductase subunit alpha [K10560]
- B2K_34090: branched-chain amino acid ABC transporter permease [K10561]
- B2K_34100: D-ribose transporter ATP binding protein [K10562; EC 7.5.2.-]
- B2K_04525: ABC transporter substrate-binding protein [K05813]
- B2K_06075: ABC transporter substrate-binding protein [K05813]
- B2K_04535: glycerol-3-phosphate ABC transporter permease [K05814]
- B2K_06065: ABC transporter permease [K05814]
- B2K_04530: ABC transporter permease [K05815]
- B2K_06070: sugar ABC transporter permease [K05815]
- B2K_06060: ABC transporter [K05816; EC 7.6.2.10]
- B2K_08210: hypothetical protein [K02040]
- B2K_08215: phosphate ABC transporter permease [K02037]
- B2K_08220: phosphate ABC transporter permease [K02038]
- pstB (B2K_08225): phosphate ABC transporter ATP-binding protein [K02036; EC 7.3.2.1]
- B2K_20900: phosphonate ABC transporter substrate-binding protein [K02044]
- B2K_14440: phosphonate ABC transporter substrate-binding protein [K02044]
- B2K_32745: phosphonate ABC transporter substrate-binding protein [K02044]
- B2K_20890: ABC transporter permease [K02042]
- B2K_20895: phosphonate ABC transporter permease [K02042]
- B2K_14445: Pn transporter membrane channel protein [K02042]
- B2K_32770: phosphate ABC transporter permease [K02042]
- B2K_32775: phosphate ABC transporter permease [K02042]
- B2K_20885: phosphonate ABC transporter ATP-binding protein [K02041; EC 7.3.2.2]
- B2K_14450: phosphonate ABC transporter ATP-binding protein [K02041; EC 7.3.2.2]
- B2K_17165: phosphonate ABC transporter ATP-binding protein [K02041; EC 7.3.2.2]
- B2K_32780: phosphonate ABC transporter ATP-binding protein [K02041; EC 7.3.2.2]
- B2K_33780: glutamine ABC transporter substrate-binding protein [K10036]
- B2K_37375: glutamine ABC transporter substrate-binding protein [K10036]
- B2K_37370: amino acid ABC transporter permease [K10037]
- B2K_33775: amino acid ABC transporter permease [K10037]
- B2K_37365: peptide ABC transporter ATP-binding protein [K10038; EC 7.4.2.1]
- B2K_32950: glutamine ABC transporter substrate-binding protein [K10039]
- B2K_32940: glutamine ABC transporter permease [K10040]
- B2K_32945: glutamine ABC transporter permease [K10040]
- B2K_32955: amino acid ABC transporter ATPase [K10041; EC 7.4.2.1]
- B2K_28850: amino acid ABC transporter substrate-binding protein [K02424]
- B2K_28845: cysteine ABC transporter permease [K10009]
- B2K_28840: arginine ABC transporter ATP-binding protein [K10010; EC 7.4.2.1]
- B2K_22695: L-cystine-binding protein tcyJ [K16957]
- B2K_22690: cysteine ABC transporter permease [K16958]
- B2K_22685: cysteine ABC transporter permease [K16959]
- B2K_22680: arginine ABC transporter ATP-binding protein [K16960; EC 7.4.2.1]
- B2K_17125: amino acid ABC transporter [K23059]
- B2K_17130: amino acid ABC transporter permease [K17077]
- B2K_17135: peptide ABC transporter ATP-binding protein [K23060; EC 7.4.2.1]
- B2K_18780: ABC transporter substrate-binding protein [K01999]
- B2K_39515: ABC transporter permease [K01997]
- B2K_18795: branched-chain amino acid ABC transporter permease [K01998]
- B2K_18800: ABC transporter [K01995]
- B2K_18805: amino acid ABC transporter ATPase [K01996]
- B2K_06835: ABC transporter substrate-binding protein [K02073]
- B2K_06840: metal ABC transporter permease [K02072]
- B2K_06845: methionine ABC transporter ATP-binding protein [K02071]
- B2K_05545: ABC transporter substrate-binding protein [K11959]
- B2K_05540: ABC transporter permease [K11960]
- B2K_05535: urea ABC transporter permease [K11961]
- B2K_05530: urea ABC transporter ATP-binding protein [K11962]
- B2K_05525: urea ABC transporter ATP-binding protein [K11963]
- B2K_25030: peptide ABC transporter substrate-binding protein [K15580]
- B2K_28150: peptide ABC transporter substrate-binding protein [K15580]
- B2K_28145: peptide ABC transporter permease [K15581]
- B2K_28140: diguanylate cyclase [K15582]
- B2K_28135: peptide ABC transporter ATP-binding protein [K15583]
- B2K_28130: peptide ABC transporter ATP-binding protein [K10823]
- B2K_25750: cytochrome C [K16199]
- B2K_25765: peptide ABC transporter permease [K16200]
- B2K_25755: peptide ABC transporter ATP-binding protein [K16202]
- B2K_11210: nickel ABC transporter substrate-binding protein [K15584]
- B2K_30100: nickel ABC transporter substrate-binding protein [K15584]
- B2K_11215: nickel ABC transporter permease [K15585]
- B2K_30095: nickel ABC transporter permease [K15585]
- B2K_11220: peptide ABC transporter permease [K15586]
- nikC (B2K_30090): nickel ABC transporter permease [K15586]
- B2K_11225: peptide ABC transporter ATP-binding protein [K15587; EC 7.2.2.11]
- B2K_30085: nickel ABC transporter ATP-binding protein [K15587; EC 7.2.2.11]
- B2K_11230: peptide ABC transporter ATP-binding protein [K10824; EC 7.2.2.11]
- B2K_30080: nickel ABC transporter ATP-binding protein [K10824; EC 7.2.2.11]
- B2K_29210: ABC transporter substrate-binding protein [K23181]
- fecD (B2K_29220): iron-dicitrate ABC transporter permease [K23182]
- B2K_29215: ABC transporter permease [K23183]
- B2K_17390: iron ABC transporter permease [K25286]
- B2K_17385: iron ABC transporter [K23186]
- B2K_17380: ABC transporter permease [K23187]
- B2K_17375: iron-dicitrate ABC transporter ATP-binding protein [K23188; EC 7.2.2.17, 7.2.2.-]
- B2K_18310: iron dicitrate transporter [K23227]
- B2K_18315: Fe3+-siderophore ABC transporter permease [K23228]
- B2K_14625: ABC transporter substrate-binding protein [K09815]
- B2K_14635: metal ABC transporter permease [K09816]
- B2K_14630: ABC transporter [K09817; EC 7.2.2.20]
- B2K_05635: manganese transporter [K11707]
- B2K_05645: manganese ABC transporter [K11708]
- B2K_05650: iron ABC transporter [K11709]
- B2K_05640: manganese ABC transporter ATP-binding protein [K11710; EC 7.2.2.5]
- B2K_05005: cobalt transporter CbiN [K02009]
- B2K_05010: cobalt transporter CbiM [K02007]
- B2K_05000: cobalt ABC transporter [K02008]
- B2K_04995: cobalt ABC transporter ATP-binding protein [K02006]
- B2K_29465: biotin biosynthesis protein BioY [K03523]
- B2K_11355: cobalt ABC transporter permease [K16785]
- B2K_40190: ABC transporter permease [K16785]
- B2K_29460: peptide ABC transporter ATP-binding protein [K16786; EC 7.-.-.-]
- B2K_02815: ABC transporter [K09690]
- B2K_02820: teichoic acid ABC transporter ATP-binding protein [K09691; EC 7.5.2.14]
- B2K_13170: bacitracin ABC transporter permease [K19310]
- B2K_13165: bacitracin ABC transporter ATP-binding protein [K19309]
- B2K_16850: ABC transporter permease [K11632]
- B2K_16845: bacitracin ABC transporter ATP-binding protein [K11631]
- B2K_00655: cell division protein FtsX [K09811]
- B2K_23080: hypothetical protein [K09811]
- B2K_00650: cell division protein FtsE [K09812]
- B2K_23085: ABC transporter ATP-binding protein [K09812]
- B2K_16440: hypothetical protein [K16919]
- B2K_16445: acetoin ABC transporter ATP-binding protein [K16921]
- B2K_36890: multidrug ABC transporter ATP-binding protein [K11085; EC 7.5.2.6]
- B2K_02165: multidrug ABC transporter ATP-binding protein [K18889]
- B2K_28825: multidrug ABC transporter ATP-binding protein [K18889]
- B2K_05335: ABC transporter [K18889]
- B2K_20520: ABC transporter [K18889]
- B2K_15625: multidrug ABC transporter ATP-binding protein [K18889]
- B2K_05340: multidrug ABC transporter ATPase [K18890]
- B2K_20515: ABC transporter [K18890]
- B2K_40020: multidrug ABC transporter permease [K18890]
- B2K_02170: multidrug ABC transporter permease [K18890]
- B2K_15630: multidrug ABC transporter ATP-binding protein [K18890]
- B2K_26070: multidrug ABC transporter ATP-binding protein [K11004]
- B2K_36960: ABC transporter [K18887]
- B2K_33990: ABC transporter [K18887]
- B2K_36965: multidrug ABC transporter ATP-binding protein [K18888]
- B2K_33985: multidrug ABC transporter ATP-binding protein [K18888]
- B2K_25445: ABC transporter [K19349]
- B2K_20265: glycosyl transferase family 1 [K19350]
